Cardiolipin Biosynthesis CL(18:2(9Z,12Z)/16:1(9Z)/22:6(4Z,7Z,10Z,13Z,16Z,19Z)/22:6(4Z,7Z,10Z,13Z,16Z,19Z)) (SMP0071207, PW072223)

Organism: Mus musculus
Category: Metabolic
Propagated by homology from PW030188

Reactions
1. NADH + Dihydroxyacetone phosphate + Hydrogen Ion => NAD + Glycerol 3-phosphate; enzyme: Glycerol-3-phosphate dehydrogenase [NAD(+)], cytoplasmic (Gpd1)
2. Linoleoyl-CoA + Glycerol 3-phosphate => Coenzyme A + LPA(18:2(9Z,12Z)/0:0); enzyme: Glycerol-3-phosphate acyltransferase 1, mitochondrial (Gpam)
3. LPA(18:2(9Z,12Z)/0:0) + Palmitoleyl-CoA => Coenzyme A + PA(18:2(9Z,12Z)/16:1(9Z)); enzyme: 1-acyl-sn-glycerol-3-phosphate acyltransferase epsilon (Agpat5)
4. Transport: PA(18:2(9Z,12Z)/16:1(9Z)) [Mitochondrial Outer Membrane] => PA(18:2(9Z,12Z)/16:1(9Z)) [Mitochondrial Inner Membrane]
5. Cytidine triphosphate + PA(18:2(9Z,12Z)/16:1(9Z)) => CDP-DG(18:2(9Z,12Z)/16:1(9Z)) + Pyrophosphate; enzyme: Phosphatidate cytidylyltransferase 2 (Cds2); EC 2.7.7.41
6. CDP-DG(18:2(9Z,12Z)/16:1(9Z)) + Glycerol 3-phosphate => Cytidine monophosphate + PGP(18:2(9Z,12Z)/16:1(9Z)); enzyme: CDP-diacylglycerol--glycerol-3-phosphate 3-phosphatidyltransferase, mitochondrial (Pgs1); EC 2.7.8.5
7. Water + PGP(18:2(9Z,12Z)/16:1(9Z)) => PG(18:2(9Z,12Z)/16:1(9Z)) + Phosphate; enzyme: Phosphatidylglycerophosphatase and protein-tyrosine phosphatase 1 (Ptpmt1)
8. PG(18:2(9Z,12Z)/16:1(9Z)) + CDP-DG(22:6(4Z,7Z,10Z,13Z,16Z,19Z)/22:6(4Z,7Z,10Z,13Z,16Z,19Z)) => Cytidine monophosphate + CL(18:2(9Z,12Z)/16:1(9Z)/22:6(4Z,7Z,10Z,13Z,16Z,19Z)/22:6(4Z,7Z,10Z,13Z,16Z,19Z)); enzyme: Cardiolipin synthase (CMP-forming) (Crls1)

Linked pathways
Glycolysis via Dihydroxyacetone phosphate

Proteins
Glycerol-3-phosphate acyltransferase 1, mitochondrial (Gpam, Q61586); Phosphatidylglycerophosphatase and protein-tyrosine phosphatase 1 (Ptpmt1, Q66GT5); CDP-diacylglycerol--glycerol-3-phosphate 3-phosphatidyltransferase, mitochondrial (Pgs1, Q8BHF7); Phosphatidate cytidylyltransferase 2 (Cds2, Q99L43); 1-acyl-sn-glycerol-3-phosphate acyltransferase epsilon (Agpat5, Q9D1E8); Cardiolipin synthase (CMP-forming) (Crls1, Q80ZM8); Glycerol-3-phosphate dehydrogenase [NAD(+)], cytoplasmic (Gpd1, P13707)

Metabolites
CDP-DG(18:2(9Z,12Z)/16:1(9Z)); CDP-DG(22:6(4Z,7Z,10Z,13Z,16Z,19Z)/22:6(4Z,7Z,10Z,13Z,16Z,19Z)); CL(18:2(9Z,12Z)/16:1(9Z)/22:6(4Z,7Z,10Z,13Z,16Z,19Z)/22:6(4Z,7Z,10Z,13Z,16Z,19Z)); Coenzyme A; Cytidine monophosphate; Cytidine triphosphate; Dihydroxyacetone phosphate; Glycerol 3-phosphate; Hydrogen Ion; LPA(18:2(9Z,12Z)/0:0); Linoleoyl-CoA; NAD; NADH; PA(18:2(9Z,12Z)/16:1(9Z)); PG(18:2(9Z,12Z)/16:1(9Z)); PGP(18:2(9Z,12Z)/16:1(9Z)); Palmitoleyl-CoA; Phosphate; Pyrophosphate; Water

Summary
Cardiolipin (CL) is an important component of the inner mitochondrial membrane where it constitutes about 20% of the total lipid composition. It is essential for the optimal function of numerous enzymes that are involved in mitochondrial energy metabolism (Wikipedia). Cardiolipin biosynthesis occurs mainly in the mitochondria, but there also exists an alternative synthesis route for CDP-diacylglycerol that takes place in the endoplasmic reticulum. This second route may supplement this pathway. All membrane-localized enzymes are coloured dark green in the image. First, dihydroxyacetone phosphate (or glycerone phosphate) from glycolysis is used by the cytosolic enzyme glycerol-3-phosphate dehydrogenase [NAD(+)] to synthesize sn-glycerol 3-phosphate. Second, the mitochondrial outer membrane enzyme glycerol-3-phosphate acyltransferase esterifies an acyl-group to the sn-1 position of sn-glycerol 3-phosphate to form 1-acyl-sn-glycerol 3-phosphate (lysophosphatidic acid or LPA). Third, the enzyme 1-acyl-sn-glycerol-3-phosphate acyltransferase converts LPA into phosphatidic acid (PA or 1,2-diacyl-sn-glycerol 3-phosphate) by esterifying an acyl-group to the sn-2 position of the glycerol backbone. PA is then transferred to the inner mitochondrial membrane to continue cardiolipin synthesis. Fourth, magnesium-dependent phosphatidate cytidylyltransferase catalyzes the conversion of PA into CDP-diacylglycerol. Fifth, CDP-diacylglycerol--glycerol-3-phosphate 3-phosphatidyltransferase synthesizes phosphatidylglycerophosphate (PGP). Sixth, phosphatidylglycerophosphatase and protein-tyrosine phosphatase dephosphorylates PGP to form phosphatidylglycerol (PG). Last, cardiolipin synthase catalyzes the synthesis of cardiolipin by transferring a phosphatidyl group from a second CDP-diacylglycerol to PG. It requires a divalent metal cation cofactor.

References
PMID 22409430